# Sulfur cycle - Psychromonas sp. GE-S-Ul-11
KEGG pathway psys01320
Organism: Psychromonas sp. GE-S-Ul-11 (Prokaryotes > Bacteria > other Gammaproteobacteria > Psychromonas)
Genes are placed on KEGG's reference pathway by orthology. The organism may not use every step.
Only part of this genome's gene assignments is listed here.
Class: Pathway map

Sulfur is one of the six most common chemical elements CHNOPS that constitute living organisms. This map shows a biogeochemical cycle of sulfur compounds and how different microorganisms are responsible for chemical transformations under different environments including atmospheric, hydrospheric and lithospheric environments. Details of chemical reactions and responsible enzymes are shown in map00920 for Sulfur metabolism. Here chemical transformations are represented by KEGG modules, including sulfur reduction from elemental sulfur to hydrogen sulfide by sulfur-reducing bacteria and archaea, sulfide oxidation from hydrogen sulfide to elemental sulfur by sulfur-oxidizing phototrophs, sulfur oxidataion from thiosulfate to sulfate by sulfur-oxidizing chemotrophs, dissimilatory sulfate reduction by sulfate-reducing bacteria and archaea, and assimilatory sulfate reduction by both prokaryotes and eukaryotes excluding animals.

Reactions
* Sulfate => Adenylyl sulfate. ATP + Sulfate <=> Diphosphate + Adenylyl sulfate (R00529, EC 2.7.7.4). Catalysed by sulfate adenylyltransferase subunit 2: cysD (ACJ3XG_15075).
* Sulfite => Hydrogen sulfide. Hydrogen sulfide + 3 NADP+ + 3 H2O <=> Sulfite + 3 NADPH + 3 H+ (R00858, EC 1.8.1.2). Catalysed by sulfite reductase (NADPH) hemoprotein beta-component: cysI (ACJ3XG_10505).
